# Serine Biosynthesis and Metabolism (SMP0400924)

Organism: Yersinia bercovieri ATCC 43970
Category: Metabolite Pathway / Metabolic
Propagated by homology from SMP0000829

## Summary
Serine biosynthesis is a major metabolic pathway in E. coli. Its end product, serine, is not only used in protein synthesis, but also as a precursor for the biosynthesis of glycine, cysteine, tryptophan, and phospholipids. In addition, it directly or indirectly serves as a source of one-carbon units for the biosynthesis of various compounds. The biosynthesis of serine starts with 3-phosphoglyceric acid being metabolized by a NAD driven D-3-phosphoglycerate dehydrogenase / α-ketoglutarate reductase resulting in the release of a NADH, a hydrogen ion and a phosphohydroxypyruvic acid. The latter compound then interacts with an L-glutamic acid through a 3-phosphoserine aminotransferase / phosphohydroxythreonine aminotransferase resulting in oxoglutaric acid and DL-D-phosphoserine. The DL-D-phosphoserine can also be imported into the cytoplasm through a phosphonate ABC transporter. The DL-D-phosphoserine is dephosphorylated by interacting with a water molecule through a phosphoserine phosphatase resulting in the release of a phosphate and an L-serine L-serine is then metabolized by being dehydrated through either a L-serine dehydratase 2 or a L-serine dehydratase 1 resulting in the release of a water molecule, a hydrogen ion and a 2-aminoacrylic acid. The latter compound is an isomer of a 2-iminopropanoate which reacts spontaneously with a water molecule and a hydrogen ion resulting in the release of Ammonium and pyruvic acid. Pyruvic acid then interacts with a coenzyme A through a NAD driven pyruvate dehydrogenase complex resulting in the release of a NADH, a carbon dioxide and an acetyl-CoA.